iBM3063 (saranicolesousa/S4WC): Complex Alcohol Metabolism
Organism: Homo sapiens
23 reactions and 10 genes.
The model file names no subsystems; reactions are grouped by the subsystem or pathway that their identifiers have in BiGG, VMH, KEGG or MetaCyc, so a group may be only a fragment of its pathway.

- 3-methyl-2-oxobutanoate + H+ → carbon dioxide + isobutyraldehyde in the cytosol. 3-methyl-2-oxobutanoate decarboxylase (EC 4.1.1.-, 4.1.1.1, 4.1.1.43, 4.1.1.74), encoded by CS. PMID 12902239. Added from model Yeast8.4.2, from metaDraft
- H+ + isobutyraldehyde + NADH → isobutanol + NAD in the cytosol. aldehyde dehydrogenase (isobutyl alcohol, NAD) (EC 1.1.1.-, 1.1.1.1, 1.1.1.284), encoded by GP5 or HDC. PMID 12702265. Added from model Yeast8.4.2, from metaDraft
- acetyl-CoA + isobutanol → coenzyme A + isobutyl acetate in the cytosol. alcohol acetyltransferase (isobutyl alcohol) (EC 2.3.1.84), encoded by EEF1B2P2. PMID 12957907. Added from model Yeast8.4.2, from metaDraft
- H2O + isobutyl acetate → acetate + H+ + isobutanol in the cytosol. isobutyl acetate-hydrolyzing esterase (EC 3.1.-.-), encoded by SELL. PMID 10855721. Added from model Yeast8.4.2, from metaDraft
- H+ + isobutyraldehyde + NADPH → isobutanol + NADP(+) in the cytosol. aldehyde dehydrogenase (isobutyl alcohol, NADP) (EC 1.1.1.2), encoded by GYPE or GPX7. PMID 11742541, 12423374. Added from model Yeast8.4.2, from metaDraft
- (S)-3-methyl-2-oxopentanoate + H+ → 2-methylbutanal + carbon dioxide in the cytosol. 3-methyl-2-oxopentanoate decarboxylase (EC 4.1.1.-, 4.1.1.1, 4.1.1.43, 4.1.1.74), encoded by COX7C or CS. PMID 12902239. Added from model Yeast8.4.2, from metaDraft
- 2-methylbutanal + H+ + NADH → 2-methylbutanol + NAD in the cytosol. aldehyde dehydrogenase (2-methylbutanol, NAD) (EC 1.1.1.-, 1.1.1.1, 1.1.1.284), encoded by GP5 or HDC. PMID 12702265. Added from model Yeast8.4.2, from metaDraft
- 2-methylbutanol + acetyl-CoA → 2-methylbutyl acetate + coenzyme A in the cytosol. alcohol acetyltransferase (2-methylbutanol) (EC 2.3.1.84), encoded by EEF1B2P2. PMID 12957907. Added from model Yeast8.4.2, from metaDraft
- 2-methylbutanal + H+ + NADPH → 2-methylbutanol + NADP(+) in the cytosol. aldehyde dehydrogenase (2-methylbutanol, NADP) (EC 1.1.1.-, 1.1.1.2), encoded by IFI27 or GYPE or GPX7. PMID 12210903, 12423374. Added from model Yeast8.4.2, from metaDraft
- 4-methyl-2-oxopentanoate + H+ → 3-methylbutanal + carbon dioxide in the cytosol. 4-methyl-2-oxopentanoate decarboxylase (EC 4.1.1.-), encoded by COX7C. PMID 12902239. MetaNetX ID curated (PR #220);Added from model Yeast8.4.2, from metaDraft
- 3-methylbutanal + H+ + NADH → isoamylol + NAD in the cytosol. aldehyde dehydrogenase (isoamyl alcohol, NAD) (EC 1.1.1.-, 1.1.1.1, 1.1.1.284), encoded by GP5 or HDC. PMID 12702265. MetaNetX ID curated (PR #220);Added from model Yeast8.4.2, from metaDraft
- acetyl-CoA + isoamylol → coenzyme A + isoamyl acetate in the cytosol. alcohol acetyltransferase (isoamyl alcohol) (EC 2.3.1.84), encoded by EEF1B2P2. PMID 12957907. Added from model Yeast8.4.2, from metaDraft
- H2O + isoamyl acetate → acetate + H+ + isoamylol in the cytosol. isoamyl acetate-hydrolyzing esterase (EC 3.1.-.-), encoded by SELL. PMID 10855721. Added from model Yeast8.4.2, from metaDraft
- 3-methylbutanal + H+ + NADPH → isoamylol + NADP(+) in the cytosol. aldehyde dehydrogenase (isoamyl alcohol, NADP) (EC 1.1.1.2), encoded by GYPE or GPX7. PMID 11742541, 12423374. MetaNetX ID curated (PR #220);Added from model Yeast8.4.2, from metaDraft
- 2-methylbutanal + H+ + NADH → 2-methylbutanol + NAD in the mitochondrion. aldehyde dehydrogenase (2-methylbutanol, NAD) (EC 1.1.1.1), encoded by SLC5A2. PMID 12499363. Added from model Yeast8.4.2, from metaDraft
- H+ + NADH + phenylacetaldehyde → 2-phenylethanol + NAD in the cytosol. aldehyde dehydrogenase (2-phenylethanol, NAD) (EC 1.1.1.-, 1.1.1.1, 1.1.1.284), encoded by GP5 or HDC. PMID 12702265. Added from model Yeast8.4.2, from metaDraft
- 2-phenylethanol + acetyl-CoA → coenzyme A + phenethyl acetate in the cytosol. alcohol acetyltransferase (phenylethanol alcohol) (EC 2.3.1.84), encoded by EEF1B2P2. PMID 12957907. Added from model Yeast8.4.2, from metaDraft
- H+ + NADH + phenylacetaldehyde → 2-phenylethanol + NAD in the mitochondrion. aldehyde dehydrogenase (2-phenylethanol, NAD) (EC 1.1.1.1), encoded by SLC5A2. PMID 12499363. Added from model Yeast8.4.2, from metaDraft
- H+ + NADPH + phenylacetaldehyde → 2-phenylethanol + NADP(+) in the cytosol. aldehyde dehydrogenase (2-phenylethanol, NADP) (EC 1.1.1.2), encoded by GYPE or GPX7. PMID 11742541, 12423374. Added from model Yeast8.4.2, from metaDraft
- 3-methylbutanal + H+ + NADH → isoamylol + NAD in the mitochondrion. aldehyde dehydrogenase (isoamyl alcohol, NAD) (EC 1.1.1.1), encoded by SLC5A2. PMID 12499363. MetaNetX ID curated (PR #220);Added from model Yeast8.4.2, from metaDraft
- H+ + isobutyraldehyde + NADH → isobutanol + NAD in the mitochondrion. aldehyde dehydrogenase (isobutyl alcohol, NAD) (EC 1.1.1.1), encoded by SLC5A2. PMID 12499363. Added from model Yeast8.4.2, from metaDraft
- H+ + indol-3-ylacetaldehyde + NADH → NAD + tryptophol in the cytosol. aldehyde dehydrogenase (tryptophol, NAD) (EC 1.1.1.-, 1.1.1.1, 1.1.1.284), encoded by GP5 or HDC. PMID 12702265. Added from model Yeast8.4.2, from metaDraft
- H+ + indol-3-ylacetaldehyde + NADH → NAD + tryptophol in the mitochondrion. aldehyde dehydrogenase (tryptophol, NAD) (EC 1.1.1.1), encoded by SLC5A2. PMID 12499363. Added from model Yeast8.4.2, from metaDraft